gapfilled_cpd00201_c0 (C-CoMP-STC/GEM-mit1002): Reactions with no subsystem (part 2 of 2)
Organism: an organism or community that the file does not name
315 reactions and 235 genes.

reaction | equation | compartment | EC | gene rule | PMID
rxn12640_c0: methionyl aminopeptidase | H2O + ala-L-glu-L <=> L-Glutamate + L-Alanine | cytosol | - | 1614 or 1614 or 3567 or 2371 or 1948 or 977 or 3092 or 3178 | -
rxn02792_c0: gamma-glutamyltranspeptidase family protein | L-Glutamate + H+ + L-3-Cyanoalanine => H2O + CO2 + gamma-Glutamyl-3-aminopropiononitrile | cytosol | 2.3.2.2 | 521 or 1529 or 2173 or 402 | -
rxn07225_c0: diamine:2-oxoglutarate aminotransferase | 2-Oxoglutarate + alpha,omega-Diamine <=> L-Glutamate + omega-Aminoaldehyde | cytosol | 2.6.1.29 | - | -
rxn12644_c0: methionyl aminopeptidase | H2O + ala-L-Thr-L <=> L-Alanine + L-Threonine | cytosol | - | 1614 or 1614 or 3567 or 2371 or 1948 or 977 or 3092 or 3178 | -
rxn12639_c0: aminopeptidase | H2O + Ala-Gln <=> L-Alanine + L-Glutamine | cytosol | 3.4.13.18 | 1614 or 1614 or 3567 or 2371 or 1948 or 977 or 3092 or 3178 | -
rxn12633_c0: aminopeptidase | H2O + ala-L-asp-L <=> L-Alanine + L-Aspartate | cytosol | 3.4.13.18 | 1614 or 1614 or 3567 or 2371 or 1948 or 977 or 3092 or 3178 | -
rxn12642_c0: aminopeptidase | H2O + Ala-His <=> L-Alanine + L-Histidine | cytosol | 3.4.13.18 | 1614 or 1614 or 3567 or 2371 or 1948 or 977 or 3092 or 3178 | -
rxn12636_c0: methionyl aminopeptidase | H2O + H+ + met-L-ala-L <=> L-Alanine + L-Methionine | cytosol | - | 1614 or 1614 or 3567 or 2371 or 1948 or 977 or 3092 or 3178 | -
rxn07439_c0: L-methionine:thioredoxin-disulfide S-oxidoreductase [L-methionine (R)-S-oxide-forming] | H2O + L-Methionine + trdox <=> trdrd + L-Methionine (R)-S-oxide | cytosol | 1.8.4.14 | 1942 | -
rxn05733_c0: O3-acetyl-L-serine:thiosulfate 2-amino-2-carboxyethyltransferase (reducing, L-cysteine-forming) | H2S2O3 + O-Acetyl-L-serine + trdrd => Acetate + H+ + Sulfite + L-Cysteine + trdox | cytosol | 2.5.1.47, 2.5.1.49 | 2152 | -
rxn09069_c0: phosphoadenylyl-sulfate reductase (glutaredoxin) | 3-phosphoadenylylsulfate + glutaredoxin (reduced) <=> Adenosine 3-5-bisphosphate + H+ + Sulfite + glutaredoxin (oxidized) | cytosol | 1.8.4.8 | 473 | -
rxn00137_c0: Adenosine 3',5'-bisphosphate 3'-phosphohydrolase | H2O + Adenosine 3-5-bisphosphate => Phosphate + AMP | cytosol | 3.1.3.7 | 1233 or 3872 | -
rxn09234_c0: ribonucleoside-diphosphate reductase (UDP) (glutaredoxin) | UDP + glutaredoxin (reduced) <=> H2O + dUDP + glutaredoxin (oxidized) | cytosol | - | 473 | -
rxn09232_c0: ribonucleoside-diphosphate reductase (GDP) (glutaredoxin) | GDP + glutaredoxin (reduced) <=> H2O + dGDP + glutaredoxin (oxidized) | cytosol | - | 473 | -
rxn07438_c0: peptide-methionine:thioredoxin-disulfide S-oxidoreductase | H2O + trdox + Peptide-L-methionine <=> trdrd + Peptide-L-methionine (R)-S-oxide | cytosol | 1.8.4.12 | 2313 | -
rxn05256_c0: AMP,sulfite:thioredoxin-disulfide oxidoreductase(adenosine-5'-phosphosulfate-forming) | APS + trdrd => AMP + H+ + Sulfite + trdox | cytosol | 1.8.4.10 | 3265 | -
rxn09296_c0: hydrogen peroxide reductase (thioredoxin) | H2O2 + trdrd => 2 H2O + trdox | cytosol | 1.11.1.- | 2124 | -
rxn12635_c0: aminopeptidase | H2O + Gly-Met <=> Glycine + L-Methionine | cytosol | 3.4.13.18 | 1614 or 1614 or 3567 or 2371 or 1948 or 977 or 3092 or 3178 | -
rxn12845_c0: Gly-Leu aminopeptidase | H2O + Gly-Leu <=> Glycine + L-Leucine | cytosol | 3.4.11.2 | 1614 or 1614 or 3567 or 2371 or 1948 or 977 or 3092 or 3178 | -
rxn12645_c0: methionyl aminopeptidase | H2O + gly-asn-L <=> Glycine + L-Asparagine | cytosol | - | 1614 or 1614 or 3567 or 2371 or 1948 or 977 or 3092 or 3178 | -
rxn00273_c0: Acetyl-CoA:glycine C-acetyltransferase | Acetyl-CoA + Glycine <=> CoA + 2-Amino-acetoacetate | cytosol | 2.3.1.29 | - | -
rxn11130_c0: rxn11130 | NAD + L-Threonine <=> NADH + H+ + 2-Amino-acetoacetate | cytosol | - | - | -
rxn04989_c0: L-phenylalanine,tetrahydrobiopterin:oxygen oxidoreductase(4-hydroxylating) | O2 + L-Phenylalanine + Tetrahydrobiopterin => L-Tyrosine + 4a-Hydroxytetrahydrobiopterin | cytosol | 1.14.16.1 | 1115 | -
rxn03236_c0: 4a-hydroxytetrahydrobiopterin hydro-lyase | 4a-Hydroxytetrahydrobiopterin <=> H2O + Dihydrobiopterin | cytosol | 4.2.1.96 | 1694 | -
rxn09240_c0: Sulfate adenyltransferase | H2O + ATP + GTP + Sulfate => Phosphate + PPi + GDP + H+ + APS | cytosol | - | 1232 and 1235 | -
rxn10126_c0: succinate dehyrdogenase | FADH2 + Ubiquinone-8 => FAD + H+ + Ubiquinol-8 | cytosol | - | 1866 or 1865 | -
rxn05377_c0: 12-methyl-3-hydroxy-tetra-decanoyl-ACP hydro-lyase | 12-methyl-3-hydroxy-tetra-decanoyl-ACP <=> H2O + 12-methyl-trans-tetra-dec-2-enoyl-ACP | cytosol | 4.2.1.0 | 1960 | -
rxn00816_c0: Lactose galactohydrolase | H2O + LACT <=> D-Glucose + Galactose | cytosol | 3.2.1.108, 3.2.1.23 | 225 | -
rxn08129_c0: Amylomaltase (maltohexaose) | Maltose + Maltohexaose <=> D-Glucose + Maltoheptaose | cytosol | 2.4.1.25 | 2317 | -
rxn08137_c0: P1,P5-bis(5'-adenosyl)pentaphosphate nucleotidohydrolase (ATP-forming) | H2O + Bis(5'-adenosyl) pentaphosphate <=> ATP + ADP | cytosol | 3.6.1.61 | 759 | -
rxn05369_c0: 8-methyl-3-hydroxy-decanoyl-ACP hydro-lyase | 8-methyl-3-hydroxy-decanoyl-ACP <=> H2O + 8-methyl-trans-dec-2-enoyl-ACP | cytosol | 4.2.1.0 | 1960 | -
rxn11944_c0: Methyltransferase | S-Adenosyl-L-methionine + Tetrahydropteroyltri-L-glutamate => S-Adenosyl-homocysteine + H+ + 5-Methyltetrahydropteroyltri-L-glutamate | cytosol | 2.1.1.- | 2265 | -
rxn08296_c0: diacylglycerol kinase (n-C14:1) | ATP + 1,2-Diacyl-sn-glycerol ditetradec-7-enoyl => ADP + 1,2-ditetradec-7-enoyl-sn-glycerol 3-phosphate | cytosol | 2.7.1.107 | 2042 or 292 | -
rxn08308_c0: CDP-diacylglycerol synthetase (n-C14:1) | CTP + 1,2-ditetradec-7-enoyl-sn-glycerol 3-phosphate => PPi + H+ + CDP-1,2-ditetradec-7-enoylglycerol | cytosol | 2.7.7.41 | 983 | -
rxn10254_c0: anteisoheptadecanoyl-Diacylglycerol kinase | ATP + 1,2-Dianteisoheptadecanoyl-sn-glycerol <=> ADP + 1,2-dianteisoheptadecanoyl-sn-glycerol 3-phosphate | cytosol | 2.7.1.107 | 2042 or 292 | -
rxn10221_c0: anteisoheptadecanoyl-phosphatidate cytidylyltransferase | CTP + 1,2-dianteisoheptadecanoyl-sn-glycerol 3-phosphate => PPi + H+ + CDP-1,2-dianteisoheptadecanoylglycerol | cytosol | 2.7.7.41 | 983 | -
rxn05386_c0: 5-methyl-3-hydroxy-hexanoyl-ACP hydro-lyase | 5-methyl-3-hydroxy-hexanoyl-ACP <=> H2O + 5-methyl-trans-hex-2-enoyl-ACP | cytosol | 4.2.1.0 | 1960 or 988 | -
rxn02270_c0: Branched-chain acyl-CoA dehydrogenase | FADH2 + Tiglyl-CoA => FAD + H+ + 2-Methylbutyryl-CoA | cytosol | 1.3.99.12 | 1899 | -
rxn05390_c0: 7-methyl-3-hydroxy-octanoyl-ACP hydro-lyase | 7-methyl-3-hydroxy-octanoyl-ACP <=> H2O + 7-methyl-trans-oct-2-enoyl-ACP | cytosol | 4.2.1.0 | 988 or 1960 | -
rxn03264_c0: ATP:L-selenomethione S-adenosyltransferase | H2O + ATP + Selenomethionine => Phosphate + PPi + H+ + Se-Adenosylselenomethionine | cytosol | 2.5.1.6 | 838 | -
rxn10060_c0: NAD kinase (dTTP) | NAD + TTP => NADP + H+ + dTDP | cytosol | 2.7.1.23 | 1392 | -
rxn10307_c0: palmitoyl-lipoteichoic acid synthesis (n=24), linked, N-acetylglucosamine substituted | 24 UDP-N-acetylglucosamine + Palmitoyllipoteichoic acid (n=24), linked, unsubstituted <=> 24 UDP + Palmitoyllipoteichoic acid (n=24), linked, N-acetyl-D-glucosamine | cytosol | 2.7.8.- | 953 | -
rxn12638_c0: methionyl aminopeptidase | H2O + gly-pro-L => Glycine + L-Proline | cytosol | - | 1614 or 1614 or 3567 or 2371 or 1948 or 977 or 3092 or 3178 | -
rxn13741_c0: proline oxidase | L-Proline + Ubiquinone-8 => H+ + 1-Pyrroline-5-carboxylate + Ubiquinol-8 | cytosol | 1.5.1.2 | 617 | -
rxn05248_c0: FACOAL150(anteiso) | ATP + CoA + fa4 => PPi + AMP + fa4coa | cytosol | 6.2.1.3 | 2502 or 3251 or 2279 or 2454 or 744 or 2455 or 781 | -
rxn08078_c0: N-Acetyl-D-glucosamine(anhydrous)N-Acetylmuramyl-tetrapeptide beta -1,4-N-acetylglucosaminidase | H2O + N-Acetyl-D-glucosamine(anhydrous)N-Acetylmuramyl-tetrapeptide <=> N-Acetyl-D-glucosamine + 1,6-anhydrous-N-Acetylmuramyl-tetrapeptide | cytosol | - | 1578 or 523 | -
rxn08124_c0: anhydrous-N-Acetylmuramyl-tetrapeptide amidase | H2O + 1,6-anhydrous-N-Acetylmuramyl-tetrapeptide <=> L-alanine-D-glutamate-meso-2,6-diaminoheptanedioate-D-alanine + 1,6-anhydrous-N-Acetylmuramate | cytosol | - | 2903 or 3032 or 3670 | -
rxn09360_c0: UDP-N-acetylmuramate:L-alanyl-gamma-D-glutamyl-meso-diaminopimelate-D-alanine ligase | ATP + UDP-MurNAc + L-alanine-D-glutamate-meso-2,6-diaminoheptanedioate-D-alanine => ADP + Phosphate + H+ + UDP-N-acetylmuramoyl-L-alanyl-D-gamma-glutamyl-meso-2,6-diaminopimelate-D-alanine | cytosol | - | 161 | -
rxn08076_c0: N-Acetyl-D-glucosamine(anhydrous)N-Acetylmuramyl-tetrapeptide amidase | H2O + N-Acetyl-D-glucosamine(anhydrous)N-Acetylmuramyl-tetrapeptide <=> L-alanine-D-glutamate-meso-2,6-diaminoheptanedioate-D-alanine + N-Acetyl-D-glucosamine(anhydrous)N-Acetylmuramic acid | cytosol | - | 3032 or 3670 or 2903 | -
rxn08073_c0: N-Acetyl-D-glucosamine(anhydrous)N-Acetylmuramyl-tripeptide amidase | H2O + N-Acetyl-D-glucosamine(anhydrous)N-Acetylmuramyl-tripeptide <=> L-alanine-D-glutamate-meso-2,6-diaminoheptanedioate + N-Acetyl-D-glucosamine(anhydrous)N-Acetylmuramic acid | cytosol | - | 2903 or 3032 or 3670 | -
rxn08123_c0: anhydrous-N-Acetylmuramyl-tripeptide amidase | H2O + 1,6-anhydrous-N-Acetylmuramyl-tripeptide <=> L-alanine-D-glutamate-meso-2,6-diaminoheptanedioate + 1,6-anhydrous-N-Acetylmuramate | cytosol | - | 2903 or 3032 or 3670 | -
rxn08136_c0: 1,6-anhydrous-N-Acetylmuramate kinase | H2O + ATP + 1,6-anhydrous-N-Acetylmuramate => ADP + MurNAc 6-phosphate | cytosol | - | 3047 | -
rxn07981_c0: 3-hydroxyacyl-[acyl-carrier-protein] dehydratase (n-C4:0) | (R)-3-Hydroxyacyl-[acyl-carrier protein] <=> H2O + But-2-enoyl-[acyl-carrier protein] | cytosol | 4.2.1.58 | 1960 | -
rxn08792_c0: lactate oxidation | L-Lactate + Ubiquinone-8 => Pyruvate + Ubiquinol-8 | cytosol | 1.1.2.3 | 3189 or 3602 or 3221 | -
rxn10256_c0: isopentadecanoyl-Diacylglycerol kinase | ATP + 1,2-Diisopentadecanoyl-sn-glycerol <=> ADP + 1,2-diisopentadecanoyl-sn-glycerol 3-phosphate | cytosol | 2.7.1.107 | 2042 or 292 | -
rxn10223_c0: isopentadecanoyl-phosphatidate cytidylyltransferase | CTP + 1,2-diisopentadecanoyl-sn-glycerol 3-phosphate => PPi + H+ + CDP-1,2-diisopentadecanoylglycerol | cytosol | 2.7.7.41 | 983 | -
rxn10314_c0: anteisopentadecanoyl-lipoteichoic acid synthesis (n=24), linked, N-acetylglucosamine substituted | 24 UDP-N-acetylglucosamine + Anteisopentadecanoyllipoteichoic acid (n=24), linked, unsubstituted <=> 24 UDP + Anteisopentadecanoyllipoteichoic acid (n=24), linked, N-acetyl-D-glucosamine | cytosol | 2.7.8.- | 953 | -
rxn08297_c0: diacylglycerol kinase (n-C16:0) | ATP + 1,2-Diacyl-sn-glycerol dihexadecanoyl => ADP + 1,2-dihexadecanoyl-sn-glycerol 3-phosphate | cytosol | 2.7.1.107 | 2042 or 292 | -
rxn08309_c0: CDP-diacylglycerol synthetase (n-C16:0) | CTP + 1,2-dihexadecanoyl-sn-glycerol 3-phosphate => PPi + H+ + CDP-1,2-dihexadecanoylglycerol | cytosol | 2.7.7.41 | 983 | -
rxn03406_c0: Undecaprenyl-diphospho-N-acetylmuramoyl-(N-acetylglucosamine)- | ATP + NH3 + Undecaprenyl-diphospho-N-acetylmuramoyl-(N-acetylglucosamine)-L-alanyl-D-glutamyl-L-lysyl-D-alanyl-D-alanine => ADP + Phosphate + H+ + Undecaprenyl-diphospho-N-acetylmuramoyl-(N-acetylglucosamine)-L-alanyl-D-glutaminyl-L-lysyl-D-alanyl-D-alanine | cytosol | 6.3.1.2 | 3079 | -
rxn05398_c0: 11-methyl-3-hydroxy-dodecanoyl-ACP hydro-lyase | 11-methyl-3-hydroxy-dodecanoyl-ACP <=> H2O + 11-methyl-trans-dodec-2-enoyl-ACP | cytosol | 4.2.1.0 | 1960 or 988 | -
rxn09562_c0: guanylate kinase (GMP:dATP) | H+ + dATP + GMP <=> GDP + dADP | cytosol | - | 101 | -
rxn05365_c0: 6-methyl-3-hydroxy-octanoyl-ACP hydro-lyase | 6-methyl-3-hydroxy-octanoyl-ACP <=> H2O + 6-methyl-trans-oct-2-enoyl-ACP | cytosol | 4.2.1.0 | 1960 | -
rxn07976_c0: 3-hydroxyacyl-[acyl-carrier-protein] dehydratase (n-C12:1) | (R)-3-hydroxy-cis-dodec-5-enoyl-[acyl-carrier protein] <=> H2O + trans-3-cis-5-dodecenoyl-[acyl-carrier protein] | cytosol | 4.2.1.61 | 988 or 1960 | -
rxn08893_c0: murein D,D-carboxypeptidase (murein5p4p) (periplasm) | H2O + two linked disacharide pentapeptide and tetrapeptide murein units (uncrosslinked, middle of chain) <=> D-Alanine + two linked disacharide tetrapeptide murein units (uncrosslinked, middle of chain) | cytosol | 3.4.16.4 | 1771 or 1826 | -
rxn08890_c0: murein D,D-carboxypeptidase (murein5px4p) (periplasm) | H2O + two disacharide linked murein units, pentapeptide crosslinked tetrapeptide (A2pm->D-ala) (middle of chain) <=> D-Alanine + two disacharide linked murein units, tetrapeptide corsslinked tetrapeptide (A2pm->D-ala) (middle of chain) | cytosol | 3.4.16.4 | 1771 or 1826 | -
rxn08895_c0: murein D,D-endopeptidase (murein4px4p) (periplasm) | H2O + two disacharide linked murein units, tetrapeptide corsslinked tetrapeptide (A2pm->D-ala) (middle of chain) <=> two linked disacharide tetrapeptide murein units (uncrosslinked, middle of chain) | cytosol | - | 1771 or 1826 | -
rxn07980_c0: 3-hydroxyacyl-[acyl-carrier-protein] dehydratase (n-C18:1) | (R)-3-hydroxy-cis-vacc-11-enoyl-[acyl-carrier protein] <=> H2O + trans-3-cis-11-vacceoyl-[acyl-carrier protein] | cytosol | 4.2.1.61 | 1960 | -
rxn00058_c0: Ferrocytochrome-c:oxygen oxidoreductase | O2 + 4 H+ + 4 Cytochrome c2+ => 2 H2O + 4 Cytochrome c3+ | cytosol | 1.7.2.1, 1.9.3.1 | 4027 or 3914 or 3911 or 4028 or 4028 or 3913 | -
rxn05381_c0: 14-methyl-3-hydroxy-hexa-decanoyl-ACP hydro-lyase | 14-methyl-3-hydroxy-hexa-decanoyl-ACP <=> H2O + 14-methyl-trans-hexa-dec-2-enoyl-ACP | cytosol | 4.2.1.0 | 988 or 1960 | -
rxn05735_c0: aldehyde dehydrogenase (aminoacetaldehyde, NAD) | H2O + NAD + Aminoacetaldehyde => NADH + Glycine + 2 H+ | cytosol | - | 517 or 3212 | -
rxn01133_c0: Acetyl-CoA:maltose O-acetyltransferase | Acetyl-CoA + Maltose => CoA + Acetyl-maltose | cytosol | 2.3.1.79 | 1384 | -
rxn12643_c0: aminopeptidase | H2O + Ala-Leu => L-Alanine + L-Leucine | cytosol | 3.4.13.18 | 1614 or 1614 or 3567 or 2371 or 1948 or 977 or 3092 or 3178 | -
rxn05406_c0: 15-methyl-3-hydroxy-hexa-decanoyl-ACP hydro-lyase | 15-methyl-3-hydroxy-hexa-decanoyl-ACP <=> H2O + 15-methyl-trans-hexa-dec-2-enoyl-ACP | cytosol | 4.2.1.0 | 1960 or 988 | -
rxn05251_c0: FACOAL170(anteiso) | ATP + CoA + fa12 => PPi + AMP + fa12coa | cytosol | 6.2.1.3 | 2502 or 3251 or 2279 or 2454 or 744 or 2455 or 781 | -
rxn08442_c0: fatty-acid-CoA thioesterase (tetradecenoate) | H2O + Tetradecenoyl-CoA => CoA + 2 H+ + tetradecenoate | cytosol | - | 1938 | -
rxn07978_c0: 3-hydroxyacyl-[acyl-carrier-protein] dehydratase (n-C16:1) | (R)-3-hydroxy-cis-palm-9-eoyl-[acyl-carrier protein] <=> H2O + trans-3-cis-9-palmitoleoyl-[acyl-carrier protein] | cytosol | 4.2.1.61 | 1960 | -
rxn09176_c0: polyphosphate kinase | ATP + Phosphate <=> ADP + PPi | cytosol | 2.7.4.1 | 850 | -
rxn03269_c0: dTDP-6-deoxy-L-mannose:NADP+ 4-oxidoreductase | NADP + GDP-L-rhamnose <=> NADPH + H+ + GDP-4-oxo-L-rhamnose | cytosol | 1.1.1.133 | 3442 | -
rxn05734_c0: aldehyde dehydrogenase (glyoxylate, NAD) | H2O + NAD + Glyoxalate <=> NADH + 2 H+ + Oxalate | cytosol | - | 517 or 3212 | -
rxn10258_c0: isohexadecanoyl-Diacylglycerol kinase | ATP + 1,2-Diisohexadecanoyl-sn-glycerol => ADP + 1,2-diisohexadecanoyl-sn-glycerol 3-phosphate | cytosol | 2.7.1.107 | 2042 or 292 | -
rxn10225_c0: isohexadecanoyl-phosphatidate cytidylyltransferase | CTP + 1,2-diisohexadecanoyl-sn-glycerol 3-phosphate => PPi + H+ + CDP-1,2-diisohexadecanoylglycerol | cytosol | 2.7.7.41 | 983 | -
rxn08847_c0: Lysophospholipase L2 (2-acylglycerophosphoglycerol, n-C14:1) | H2O + 2-Acyl-sn-glycero-3-phosphoglycerol tetradec-7-enoyl => H+ + Glycerophosphoglycerol + tetradecenoate | cytosol | 3.1.1.5 | 465 or 1262 or 2939 | -
rxn08299_c0: diacylglycerol kinase (n-C18:0) | ATP + 1,2-Diacyl-sn-glycerol dioctadecanoyl => ADP + 1,2-dioctadecanoyl-sn-glycerol 3-phosphate | cytosol | 2.7.1.107 | 2042 or 292 | -
rxn08311_c0: CDP-diacylglycerol synthetase (n-C18:0) | CTP + 1,2-dioctadecanoyl-sn-glycerol 3-phosphate => PPi + H+ + CDP-1,2-dioctadecanoylglycerol | cytosol | 2.7.7.41 | 983 | -
rxn00066_c0: NADH:hydrogen-peroxide oxidoreductase | NADH + H2O2 + H+ => 2 H2O + NAD | cytosol | 1.11.1.1 | 1711 or 1710 | -
rxn01103_c0: 3-Phospho-D-glyceroyl phosphate phosphohydrolase | H2O + 1,3-Bisphospho-D-glycerate => Phosphate + H+ + 3-Phosphoglycerate | cytosol | 3.6.1.7 | 272 | -
rxn00547_c0: ATP:D-fructose 6-phosphotransferase | ATP + D-Fructose => ADP + H+ + D-fructose-6-phosphate | cytosol | 2.7.1.1, 2.7.1.4 | 3649 | -
rxn00559_c0: D-mannose-6-phosphate aldose-ketose-isomerase | D-mannose-6-phosphate <=> D-fructose-6-phosphate | cytosol | 5.3.1.8 | 1542 or 3464 | -
rxn00558_c0: D-glucose-6-phosphate aldose-ketose-isomerase | D-glucose-6-phosphate <=> D-fructose-6-phosphate | cytosol | 5.3.1.9 | 2977 | -
rxn00551_c0: diphosphate:D-fructose-6-phosphate 1-phosphotransferase | PPi + D-fructose-6-phosphate <=> Phosphate + H+ + D-fructose-1,6-bisphosphate | cytosol | 2.7.1.90 | - | -
rxn05402_c0: 13-methyl-3-hydroxy-tetra-decanoyl-ACP hydro-lyase | 13-methyl-3-hydroxy-tetra-decanoyl-ACP <=> H2O + 13-methyl-trans-tetra-dec-2-enoyl-ACP | cytosol | 4.2.1.0 | 1960 | -
rxn10253_c0: isoheptadecanoyl-Diacylglycerol kinase | ATP + 1,2-Diisoheptadecanoyl-sn-glycerol <=> ADP + 1,2-diisoheptadecanoyl-sn-glycerol 3-phosphate | cytosol | 2.7.1.107 | 2042 or 292 | -
rxn10220_c0: isoheptadecanoyl-phosphatidate cytidylyltransferase | CTP + 1,2-diisoheptadecanoyl-sn-glycerol 3-phosphate => PPi + H+ + CDP-1,2-diisoheptadecanoylglycerol | cytosol | 2.7.7.41 | 983 | -
rxn07979_c0: 3-hydroxyacyl-[acyl-carrier-protein] dehydratase (n-C18:0) | R-3-Hydroxyoctadecanoyl-acyl-carrierprotein- <=> H2O + trans-octadec-2-enoyl-[acyl-carrier protein] | cytosol | 4.2.1.61 | 988 | -
rxn05373_c0: 10-methyl-3-hydroxy-dodecanoyl-ACP hydro-lyase | 10-methyl-3-hydroxy-dodecanoyl-ACP <=> H2O + 10-methyl-trans-dodec-2-enoyl-ACP | cytosol | 4.2.1.0 | 988 or 1960 | -
rxn05460_c0: 3-Oxooctodecanoyl-ACP:malonyl-[acyl-carrier-protein] C-acyltransferase (decarboxylating) | hexadecanoyl-acp + Malonyl-acyl-carrierprotein- => CO2 + ACP + 3-Oxooctodecanoyl-ACP | cytosol | 2.3.1.0 | 2453 or 1666 | -
rxn05461_c0: 3-Hydroxyoctodecanoyl-ACP:NADP+ oxidoreductase | NADPH + H+ + 3-Oxooctodecanoyl-ACP <=> NADP + 3-Hydroxyoctodecanoyl-ACP | cytosol | 1.1.1.0 | 1664 | -
rxn05462_c0: trans-Octodec-2-enoyl-ACP hydro-lyase | 3-Hydroxyoctodecanoyl-ACP <=> H2O + trans-Octodec-2-enoyl-ACP | cytosol | 4.2.1.0 | 988 | -
rxn10313_c0: isopentadecanoyl-lipoteichoic acid synthesis (n=24), linked, N-acetylglucosamine substituted | 24 UDP-N-acetylglucosamine + Isopentadecanoyllipoteichoic acid (n=24), linked, unsubstituted <=> 24 UDP + Isopentadecanoyllipoteichoic acid (n=24), linked, N-acetyl-D-glucosamine | cytosol | 2.7.8.- | 953 | -
rxn03990_c0: nitric oxide, NAD(P)H2:oxygen oxidoreductase | NADH + 2 O2 + 2 NO => NAD + H+ + 2 Nitrate | cytosol | 1.14.12.17 | 3138 | -
rxn10257_c0: anteisopentadecanoyl-Diacylglycerol kinase | ATP + 1,2-Dianteisopentadecanoyl-sn-glycerol <=> ADP + 1,2-dianteisopentadecanoyl-sn-glycerol 3-phosphate | cytosol | 2.7.1.107 | 2042 or 292 | -
rxn10224_c0: anteisopentadecanoyl-phosphatidate cytidylyltransferase | CTP + 1,2-dianteisopentadecanoyl-sn-glycerol 3-phosphate => PPi + H+ + CDP-1,2-dianteisopentadecanoylglycerol | cytosol | 2.7.7.41 | 983 | -
rxn05394_c0: 9-methyl-3-hydroxy-decanoyl-ACP hydro-lyase | 9-methyl-3-hydroxy-decanoyl-ACP <=> H2O + 9-methyl-trans-dec-2-enoyl-ACP | cytosol | 4.2.1.0 | 1960 | -
rxn08840_c0: Lysophospholipase L2 (2-acylglycerophosphoethanolamine, n-C14:1) | H2O + 2-Acyl-sn-glycero-3-phosphoethanolamine tetradec-7-enoyl => H+ + Glycerophosphoethanolamine + tetradecenoate | cytosol | 3.1.1.5 | 465 or 1262 or 2939 | -
rxn05247_c0: FACOAL140(ISO) | ATP + CoA + fa1 => PPi + AMP + fa1coa | cytosol | 6.2.1.3 | 2502 or 3251 or 2279 or 2454 or 744 or 2455 or 781 | -
rxn03991_c0: nitric oxide, NADPH2:oxygen oxidoreductase | NADPH + 2 O2 + 2 NO => NADP + H+ + 2 Nitrate | cytosol | 1.14.12.17 | 3138 | -
rxn03892_c0: PPTT | Isopentenyldiphosphate + pendp => PPi + H+ + all-trans-Hexaprenyl diphosphate | cytosol | 2.5.1.-, 2.5.1.33 | 559 | -
rxn03891_c0: trans-hexaprenyltranstransferase | Isopentenyldiphosphate + all-trans-Hexaprenyl diphosphate => PPi + H+ + all-trans-Heptaprenyl diphosphate | cytosol | 2.5.1.-, 2.5.1.30 | 559 | -
rxn05252_c0: FACOAL170(ISO) | ATP + CoA + fa11 => PPi + AMP + fa11coa | cytosol | 6.2.1.3 | 2502 or 3251 or 2279 or 2454 or 744 or 2455 or 781 | -
rxn08808_c0: Lysophospholipase L1 (2-acylglycerophosphoethanolamine, n-C18:0) (periplasm) | H2O + H+ + L-2-Lysophosphatidylethanolamine => Glycerophosphoethanolamine + ocdca | cytosol | 3.1.1.5 | 465 or 1262 or 2939 | -
rxn05361_c0: 4-methyl-3-hydroxy-hexanoyl-ACP hydro-lyase | 4-methyl-3-hydroxy-hexanoyl-ACP <=> H2O + 4-methyl-trans-hex-2-enoyl-ACP | cytosol | 4.2.1.0 | 988 or 1960 | -
rxn10309_c0: stearoyl-lipoteichoic acid synthesis (n=24), linked, N-acetylglucosamine substituted | 24 UDP-N-acetylglucosamine + Stearoyllipoteichoic acid (n=24), linked, unsubstituted <=> 24 UDP + Stearoyllipoteichoic acid (n=24), linked, N-acetyl-D-glucosamine | cytosol | 2.7.8.- | 953 | -
rxn05249_c0: FACOAL150(ISO) | ATP + CoA + fa3 => PPi + AMP + fa3coa | cytosol | 6.2.1.3 | 2502 or 3251 or 2279 or 2454 or 744 or 2455 or 781 | -
rxn01480_c0: 3-Hydroxy-2-methylpropanoate:NAD+ oxidoreductase | NAD + 3-Hydroxyisobutyrate <=> NADH + H+ + 3-Oxo-2-methylpropanoate | cytosol | 1.1.1.31 | 1681 or 1248 or 555 or 3218 | -
rxn00671_c0: 2-Methyl-3-oxopropanoate:NAD+ oxidoreductase (CoA-propanoylating) | NAD + CoA + 3-Oxo-2-methylpropanoate <=> NADH + CO2 + Propionyl-CoA | cytosol | 1.2.1.27 | 3217 | -
rxn01241_c0: Dihydrolipoamide:NAD+ oxidoreductase | NAD + Dihydrolipoamide <=> NADH + H+ + Lipoamide | cytosol | 1.8.1.4 | 2898 | -
rxn10315_c0: isohexadecanoyl-lipoteichoic acid synthesis (n=24), linked, N-acetylglucosamine substituted | 24 UDP-N-acetylglucosamine + Isohexadecanoyllipoteichoic acid (n=24), linked, unsubstituted <=> 24 UDP + Isohexadecanoyllipoteichoic acid (n=24), linked, N-acetyl-D-glucosamine | cytosol | 2.7.8.- | 953 | -
rxn08819_c0: Lysophospholipase L2 (2-acylglycerophosphotidate, n-C14:1) | H2O + 2-tetradec-7-enoyl-sn-glycerol 3-phosphate => 2 H+ + Glycerol-3-phosphate + tetradecenoate | cytosol | 3.1.1.5 | 465 or 1262 or 2939 | -
rxn08898_c0: murein D,D-endopeptidase (murein4px4px4p) (periplasm) | H2O + three disacharide linked murein units (tetrapeptide crosslinked tetrapeptide (A2pm->D-ala) & tetrapeptide corsslinked tetrapeptide (A2pm->D-ala)) (middle of chain) <=> three disacharide linked murein units (tetrapeptide crosslinked tetrapeptide (A2pm->D-ala), one uncrosslinked tetrapaptide) (middle of chain) | cytosol | - | 1771 or 1826 | -
rxn08294_c0: diacylglycerol kinase (n-C12:0) | ATP + 1,2-Diacyl-sn-glycerol didodecanoyl => ADP + 1,2-didodecanoyl-sn-glycerol 3-phosphate | cytosol | 2.7.1.107 | 2042 or 292 | -
rxn08306_c0: CDP-diacylglycerol synthetase (n-C12:0) | CTP + 1,2-didodecanoyl-sn-glycerol 3-phosphate => PPi + H+ + CDP-1,2-didodecanoylglycerol | cytosol | 2.7.7.41 | 983 | -
rxn09012_c0: nucleoside-triphosphatase (XTP) | H2O + XTP => Phosphate + H+ + XDP | cytosol | 3.6.1.-, 3.6.1.15 | 3869 | -
rxn08667_c0: Gp4G hydrolase | H2O + GppppG <=> 2 GDP | cytosol | - | 759 | -
rxn01285_c0: (R,R)-tartrate carboxy-lyase (D-glycerate-forming) | H+ + Tartrate => CO2 + Glycerate | cytosol | 4.1.1.73 | 2019 | -
rxn03409_c0: Undecaprenyl-diphospho-N-acetylmuramoyl-(N-acetylglucosamine)- | ATP + NH3 + Undecaprenyl-diphospho-N-acetylmuramoyl--N-acetylglucosamine-L-ala-D-glu-meso-2-6-diaminopimeloyl-D-ala-D-ala => ADP + Phosphate + H+ + Undecaprenyl-diphospho-N-acetylmuramoyl-(N-acetylglucosamine)-L-alanyl-D-glutaminyl-meso-2,6-diaminopimeloyl-D-alanyl-D-alanine | cytosol | 6.3.1.2 | 3079 | -
rxn08942_c0: Maltodextrin phosphorylase (maltohexaose) | Phosphate + Maltohexaose <=> Glucose-1-phosphate + Maltopentaose | cytosol | - | 1473 | -
rxn08941_c0: Maltodextrin phosphorylase (maltopentaose) | Phosphate + Maltopentaose <=> Glucose-1-phosphate + Maltotetraose | cytosol | - | 1473 | -
rxn05740_c0: 1,4-alpha-glucan-branching enzyme | Phosphate + Glycogen <=> Glucose-1-phosphate + glycogen(n-1) | cytosol | - | 1473 | -
rxn08615_c0: glycogen synthase (ADPGlc) | ADPglucose + glycogen(n-1) <=> ADP + Glycogen | cytosol | 2.4.1.21 | 228 | -
rxn07977_c0: 3-hydroxyacyl-[acyl-carrier-protein] dehydratase (n-C14:1) | (R)-3-hydroxy-cis-myristol-7-eoyl-[acyl-carrier protein] <=> H2O + trans-3-cis-7-myristoleoyl-[acyl-carrier protein] | cytosol | 4.2.1.61 | 988 or 1960 | -
rxn00231_c0: Acetamide amidohydrolase | H2O + Acetamide => NH3 + Acetate | cytosol | 3.5.1.4 | 3639 | -
rxn10308_c0: myristoyl-lipoteichoic acid synthesis (n=24), linked, N-acetylglucosamine substituted | 24 UDP-N-acetylglucosamine + Myristoyllipoteichoic acid (n=24), linked, unsubstituted <=> 24 UDP + Myristoyllipoteichoic acid (n=24), linked, N-acetyl-D-glucosamine | cytosol | 2.7.8.- | 953 | -
rxn06526_c0: protein-dithiol:NADP+ oxidoreductase | NADP + Protein dithiol <=> NADPH + H+ + Protein disulfide | cytosol | 1.8.1.8 | 3818 | -
rxn00950_c0: Cystathionine L-homocysteine-lyase (deaminating) | H2O + Cystathionine => NH3 + Pyruvate + Homocysteine | cytosol | 4.4.1.8 | 3075 | -
rxn08131_c0: 4-amino-2-methyl-5-phosphomethylpyrimidine synthetase | H2O + NAD + AIR <=> NADH + 2 Formate + 4 H+ + 4-Amino-5-phosphomethyl-2-methylpyrimidine | cytosol | - | 92 | -
rxn10255_c0: isotetradecanoyl-Diacylglycerol kinase | ATP + 1,2-Diisotetradecanoyl-sn-glycerol <=> ADP + 1,2-diisotetradecanoyl-sn-glycerol 3-phosphate | cytosol | 2.7.1.107 | 2042 or 292 | -
rxn10222_c0: isotetradecanoyl-phosphatidate cytidylyltransferase | CTP + 1,2-diisotetradecanoyl-sn-glycerol 3-phosphate => PPi + H+ + CDP-1,2-diisotetradecanoylglycerol | cytosol | 2.7.7.41 | 983 | -
rxn10312_c0: isotetradecanoyl-lipoteichoic acid synthesis (n=24), linked, N-acetylglucosamine substituted | 24 UDP-N-acetylglucosamine + Isotetradecanoyllipoteichoic acid (n=24), linked, unsubstituted <=> 24 UDP + Isotetradecanoyllipoteichoic acid (n=24), linked, N-acetyl-D-glucosamine | cytosol | 2.7.8.- | 953 | -
rxn00104_c0: polyphosphate kinase | ATP + PPi + H+ <=> ADP + Triphosphate | cytosol | 2.7.4.1 | 850 | -
rxn00106_c0: Triphosphate phosphohydrolase | H2O + Triphosphate => Phosphate + PPi + 2 H+ | cytosol | 3.6.1.1, 3.6.1.25 | 624 | -
rxn10052_c0: adenylate kinase (Inorganic triphosphate) | AMP + Triphosphate <=> ADP + PPi | cytosol | - | 2561 | -
rxn42230_c0 | 2 ATP + Reduced-Flavoproteins + 2 Cbi(II) <=> 3 H+ + 2 Triphosphate + 2 Adenosyl cobinamide + Oxidized-Flavoproteins | cytosol | 2.5.1.17 | 1579 | -
rxn09014_c0: Nucleoside triphosphate pyrophosphorylase (dttp) | H2O + TTP => PPi + 2 H+ + dTMP | cytosol | 3.6.1.- | 775 | -
rxn08295_c0: diacylglycerol kinase (n-C14:0) | ATP + 1,2-Diacyl-sn-glycerol ditetradecanoyl => ADP + 1,2-ditetradecanoyl-sn-glycerol 3-phosphate | cytosol | 2.7.1.107 | 2042 or 292 | -
rxn03194_c0: (S)-2-Aceto-2-hydroxybutanoate pyruvate-lyase (carboxylating) | 2-Oxobutyrate + 2-Hydroxyethyl-ThPP <=> TPP + 2-Aceto-2-hydroxybutanoate | cytosol | 2.2.1.6 | 488 and 487 | -
rxn11663_c0: 4-(phosphonooxy)threonine:NAD oxidoreductase | NAD + 4-(Phosphonooxy)-threonine => NADH + CO2 + 3-Amino-2-oxopropyl phosphate | cytosol | 1.1.1.262 | 762 | -
rxn08298_c0: diacylglycerol kinase (n-C16:1) | ATP + 1,2-Diacyl-sn-glycerol dihexadec-9-enoyl => ADP + 1,2-dihexadec-9-enoyl-sn-glycerol 3-phosphate | cytosol | 2.7.1.107 | 2042 or 292 | -
rxn08310_c0: CDP-diacylglycerol synthetase (n-C16:1) | CTP + 1,2-dihexadec-9-enoyl-sn-glycerol 3-phosphate => PPi + H+ + CDP-1,2-dihexadec-9-enoylglycerol | cytosol | 2.7.7.41 | 983 | -
rxn04132_c0: rxn04132 | H2O + 5-Hydroxyisourate => CO2 + H+ + (R)-Allantoin | cytosol | - | - | -
rxn04133_c0: rxn04133 | H2O + 5-Hydroxyisourate => CO2 + H+ + Allantoin | cytosol | - | - | -
rxn23589_c0: RXN-13329 | NH3 + Glyoxalate => H2O + Iminoglycine | cytosol | - | - | -
rxn08502_e0: enterobactin Fe(III) binding (spontaneous) | Enterobactin + fe3 => Fe-enterochlin | extracellular | - | - | -
rxn05294_c0: DNA synthesis | 0.516638 dATP + 0.516638 dGTP + 0.516638 dCTP + 0.516638 TTP => DNA + 2.06655 PPi | cytosol | - | 3091 or 714 or 1627 or 3393 or 3826 or 3249 or (1637 and 184 and 992 and 1381 and 3 and 3545 and 1778 and 2108 and 1380 and 1 and 1843 and 1670 and 2568) | -
rxn05295_c0: mRNA synthesis | 0.524496 ATP + 0.644609 GTP + 0.400378 CTP + 0.432409 UTP => mRNA + 2.00189 PPi | cytosol | - | (3612 or 3611) and 2623 and 713 and 3468 and (3612 or 3611) and 1698 and 2457 | -
bio2: biomass | ATP + H2O => H+ + ADP + Phosphate | cytosol | - | - | -
rxn04969_c0: benzoate,NADH:oxygen oxidoreductase (1,2-hydroxylating) | NADH + O2 + H+ + Benzoate => NAD + 1,2-Dihydroxycyclohexa-3,5-diene-1-carboxylate | cytosol | 1.14.12.10 | - | -
rxn00591_c0: 1,6-dihydroxycyclohexa-2,4-diene-1-carboxylate:NAD+ oxidoreductase | NAD + 1,2-Dihydroxycyclohexa-3,5-diene-1-carboxylate => NADH + CO2 + Catechol | cytosol | 1.3.1.25 | - | -
rxn04943_c0: L-iditol:NAD+ 2-oxidoreductase | NAD + L-Iditol <=> NADH + H+ + L-Sorbose | cytosol | 1.1.1.14 | - | -
rxn00973_c0: citrate hydroxymutase | Citrate <=> Isocitrate | cytosol | 4.2.1.3 | - | -
rxn06550_c0: [Pyruvate kinase] phosphate phosphohydrolase | H2O + [Pyruvate kinase] phosphate <=> Phosphate + H+ + [Pyruvate kinase] | cytosol | 3.1.3.49 | - | -
rxn01141_c0: N,N-Dimethylglycine:oxygen oxidoreductase (demethylating) | H2O + O2 + Dimethylglycine => H2O2 + Formaldehyde + Sarcosine | cytosol | 1.5.3.10 | - | -
rxn02850_c0: (+/-)-trans-acenaphthene-1,2-diol:NADP+ oxidoreductase | 2 NADP + (+/-)-trans-Acenaphthene-1,2-diol <=> 2 NADPH + 2 H+ + Acenaphthoquinone | cytosol | 1.10.1.1 | - | -
rxn06680_c0: ATP:[isocitrate dehydrogenase (NADP+)] phosphotransferase | ATP + [Isocitrate dehydrogenase (NADP+)] <=> ADP + H+ + [Isocitrate dehydrogenase (NADP+)] phosphate | cytosol | 2.7.11.5 | - | -
rxn06672_c0: biotin-carboxyl-carrier-protein:carbon-dioxide ligase (ADP-forming) | ATP + H2CO3 + Holo-[carboxylase] => ADP + Phosphate + H+ + Carboxybiotin-carboxyl-carrier protein | cytosol | 6.3.4.14 | 3821 and 3423 and 3822 | -
rxn06673_c0: Acetyl-CoA:carbon-dioxide ligase (ADP-forming) | Acetyl-CoA + Carboxybiotin-carboxyl-carrier protein => Malonyl-CoA + Holo-[carboxylase] | cytosol | 6.4.1.2 | 993 and 2443 | -
rxn08521_c0: reduced-riboflavin:NAD+ oxidoreductase | NADH + 2 H+ + Riboflavin <=> NAD + Reduced riboflavin | cytosol | 1.5.1.30, 1.5.1.41 | 3498 | -
rxn03976_c0: reduced-riboflavin:NADP+ oxidoreductase | NADP + Reduced riboflavin <=> NADPH + 2 H+ + Riboflavin | cytosol | 1.5.1.30, 1.5.1.41 | 3498 | -
rxn05937_c0: Ferredoxin:NADP+ oxidoreductase | NADP + H+ + Reducedferredoxin <=> NADPH + Oxidizedferredoxin | cytosol | 1.18.1.2 | 2566 | -
rxn14159_c0: Ferredoxin:NADP+ oxidoreductase | NADPH + 2 Oxidizedferredoxin => NADP + H+ + 2 Reducedferredoxin | cytosol | 1.18.1.2 | 2566 | -